Reactions with no subsystem in Streptococcus pneumoniae SPN061370
Subsystem of AGORA2 Streptococcus pneumoniae SPN061370, a genome-scale metabolic model of Streptococcus pneumoniae SPN061370, version 2.01. It holds 4 reactions and 5 genes.

- ADP [cytosol] + 4 H+ [extracellular space] + phosphate [cytosol] → ATP [cytosol] + H2O [cytosol] + 3 H+ [cytosol]. ATP synthase (four protons for one ATP) (EC 3.6.3.14), encoded by unknown gene and SPN061370_RS11635 and SPN061370_RS11640 and SPN061370_RS11650 and unknown genes and SPN061370_RS11655 and SPN061370_RS11645 and unknown gene.
- H+ + Menaquinol 8 + Trimethylamine N-oxide → H2O + Menaquinone 8 + trimethylamine in the cytosol. Trimethylamine N-oxide reductase (menaquinol 8) (EC 1.6.6.9), no gene assigned.
- 0.0079397 10-Formyltetrahydrofolate + 0.0079397 2-Demethylmenaquinone 8 + 0.0079397 5-Methyltetrahydrofolate + 0.0079397 acyl carrier protein + 0.0018061 Peptidoglycan polymer (n subunits) + 0.0079397 Adenosylcobalamin + 0.0018061 Anteisoheptadecanoyllipoteichoic acid (n=24), linked, unsubstituted + 0.0018061 Anteisoheptadecanoyllipoteichoic acid (n=24), linked, N-acetyl-D-glucosamine + 0.0018061 Anteisoheptadecanoyllipoteichoic acid (n=24), linked, D-alanine substituted + 0.0018061 Anteisoheptadecanoyllipoteichoic acid (n=24), linked, glucose substituted + 0.26756 L-alanine + 0.0079397 S-Adenosyl-L-methionine + 0.1934 L-arginine + 0.14833 L-asparagine + 0.14833 L-aspartate + 41.2914 ATP + 0.0079397 calcium(2+) + 0.0079397 Chloride + 0.0085871 cardiolipin (tetraoctadecanoyl, n-C18:0) + 0.0085871 cardiolipin (14-methyl-hexadecanoyl, anteiso-C17) + 0.0085871 cardiolipin (15-methyl-hexadecanoyl, iso-C17) + 0.0079397 CoA + 0.0079397 Co2+ + 0.026124 CTP + 0.0079397 Cu2+ + 0.056954 L-cysteine + 0.016233 dATP + 0.010643 dCTP + 0.010643 dGTP + DNA replication + 0.016233 dTTP + 0.0079397 FAD + 0.0079397 Fe2+ + 0.0079397 Fe3+ + 0.261 L-glutamine + 0.261 L-glutamate + 0.40933 Glycine + 0.0018061 glycerol teichoic acid (n=45), linked, unsubstituted + 0.0018061 glycerol teichoic acid (n=45), linked, D-ala substituted + 0.0018061 glycerol teichoic acid (n=45), linked, glucose substituted + 0.0079397 Reduced glutathione + 0.042403 GTP + 41.257 H+ + 0.081948 L-histidine + 0.0018061 Isoheptadecanoyllipoteichoic acid (n=24), linked, unsubstituted + 0.0018061 Isoheptadecanoyllipoteichoic acid (n=24), linked, N-acetyl-D-glucosamine + 0.0018061 Isoheptadecanoyllipoteichoic acid (n=24), linked, D-alanine substituted + 0.0018061 Isoheptadecanoyllipoteichoic acid (n=24), linked, glucose substituted + 0.27043 L-isoleucine + 0.0079397 potassium + 0.34746 L-leucine + 0.3237 L-lysine + 0.1135 L-methionine + 0.0079397 magnesium + 0.0079397 Mn2+ + 0.0079397 Menaquinone 8 + 0.0079397 NAD+ + 0.0079397 NADP+ + 0.0085871 phosphatidylethanolamine (dioctadecanoyl, n-C18:0) + 0.0085871 Phosphatidylethanolamine (14-methyl-hexadecanoyl, anteiso-C17) + 0.0085871 Phosphatidylethanolamine (15-methyl-hexadecanoyl, iso-C17) + 0.0085871 Phosphatidylglycerol (dioctadecanoyl, n-C18:0) + 0.0085871 Phosphatidylglycerol (14-methyl-hexadecanoyl, anteiso-C17) + 0.0085871 Phosphatidylglycerol (15-methyl-hexadecanoyl, iso-C17) + 0.17619 L-phenylalanine + 0.0079397 Protoheme + 0.16103 L-proline + Protein biosynthesis + 0.0079397 Putrescine + 0.0079397 Pyridoxal 5-phosphate + 0.0079397 Ubiquinone-8 + 0.0079397 Riboflavin + RNA transcription + 0.21675 L-serine + 0.0079397 Siroheme + 0.0079397 sulfate + 0.0079397 Spermidine + 0.0018061 Stearoyllipoteichoic acid (n=24), linked, unsubstituted + 0.0018061 Stearoyllipoteichoic acid (n=24), linked, N-acetyl-D-glucosamine + 0.0018061 Stearoyllipoteichoic acid (n=24), linked, D-alanine substituted + 0.0018061 Stearoyllipoteichoic acid (n=24), linked, glucose substituted + 0.0018061 minor teichoic acid (acetylgalactosamine glucose phosphate, n=30) + 0.0079397 5,6,7,8-Tetrahydrofolate + 0.0079397 Thiamine diphosphate + 0.18684 L-threonine + 0.054496 L-tryptophan + 0.11104 L-tyrosine + 0.0018061 Undecaprenyl diphosphate + 0.028225 UTP + 0.30772 L-valine + 0.0079397 Zinc → 0.0072242 Peptidoglycan polymer (n-1 subunits) + 41.257 ADP + 0.0079397 apoprotein + Produced biomass + 0.0079397 Cobinamide + 0.0079397 5,6-Dimethylbenzimidazole + 45.354 H2O + 41.2491 phosphate + 0.1849 Diphosphate in the cytosol. bio1, no gene assigned.
- 2-Demethylmenaquinol 8 + H+ + Trimethylamine N-oxide → 2-Demethylmenaquinone 8 + H2O + trimethylamine in the cytosol. Trimethylamine N-oxide reductase (demethylmenaquinol 8) (EC 1.6.6.9), no gene assigned.